Reactions with no subsystem in Peptoniphilus lacrimalis (metagenomic species pangenome msp_1057c) (part 2 of 2)
Subsystem of Gut microbiome atlas model msp_1057c, a genome-scale metabolic model of Peptoniphilus lacrimalis (metagenomic species pangenome msp_1057c). It holds 436 reactions.

219. rxn03467, EC 3.2.1.18
   H2O + GT1b -> Neu5Ac + GD1b  (cytosol)

220. rxn03548, EC 1.1.1.1
   trans-3-Chloro-2-propene-1-ol -> 2 H+ + 3-Chloroallyl aldehyde  (cytosol)

221. rxn03549, EC 1.1.1.1
   cis-3-Chloro-2-propene-1-ol -> 2 H+ + 3-Chloroallyl aldehyde  (cytosol)

222. 2-Hydroxy-5-methyl-cis,cis-muconic semialdehyde formylhydrolase, EC 3.7.1.9
   H2O + 2-Hydroxy-5-methyl-cis,cis-muconic semialdehyde -> Formate + H+ + 2-Oxohex-trans-4-enoate  (cytosol)

223. Formyl-L-methionyl peptide amidohydrolase, EC 3.5.1.88
   H2O + Formyl-L-methionyl peptide <-> Formate + H+ + Methionyl peptide  (cytosol)

224. trans-hexaprenyltranstransferase, EC 2.5.1.30
   Isopentenyldiphosphate + all-trans-Hexaprenyl diphosphate -> PPi + all-trans-Heptaprenyl diphosphate  (cytosol)

225. di-trans,poly-cis-decaprenyl-diphosphate:isopentenyl-diphosphate, EC 2.5.1.31
   Isopentenyldiphosphate + all trans Decaprenyl diphosphate -> PPi + Bactoprenyl diphosphate  (cytosol)

226. murein polymerizing transglycosylase 2 (three linked units)
   Undecaprenyl-diphospho-N-acetylmuramoyl--N-acetylglucosamine-L-ala-D-glu-meso-2-6-diaminopimeloyl-D-ala-D-ala + two linked disacharide pentapeptide murein units (uncrosslinked, middle of chain) <-> Bactoprenyl diphosphate + three linked disacharide pentapeptide murein units (uncrosslinked, middle of chain)  (cytosol)

227. murein crosslinking transpeptidase 1A:(A2pm->D-ala) (periplasm)
   three linked disacharide pentapeptide murein units (uncrosslinked, middle of chain) <-> 2 D-Alanine + three disacharide linked murein units (pentapeptide crosslinked tetrapeptide (A2pm->D-ala) tetrapeptide corsslinked tetrapeptide (A2pm->D-ala)) (middle of chain)  (cytosol)

228. murein D,D-carboxypeptidase (murein5px4p) (periplasm), EC 3.4.16.4
   H2O + two disacharide linked murein units, pentapeptide crosslinked tetrapeptide (A2pm->D-ala) (middle of chain) <-> D-Alanine + two disacharide linked murein units, tetrapeptide corsslinked tetrapeptide (A2pm->D-ala) (middle of chain)  (cytosol)

229. murein D,D-carboxypeptidase (murein5px4px4p) (periplasm), EC 3.4.16.4
   H2O + three disacharide linked murein units (pentapeptide crosslinked tetrapeptide (A2pm->D-ala) tetrapeptide corsslinked tetrapeptide (A2pm->D-ala)) (middle of chain) <-> D-Alanine + three disacharide linked murein units (tetrapeptide crosslinked tetrapeptide (A2pm->D-ala) & tetrapeptide corsslinked tetrapeptide (A2pm->D-ala)) (middle of chain)  (cytosol)

230. murein D,D-carboxypeptidase (murein5p5p) (periplasm), EC 3.4.16.4
   H2O + two linked disacharide pentapeptide murein units (uncrosslinked, middle of chain) <-> D-Alanine + two linked disacharide pentapeptide and tetrapeptide murein units (uncrosslinked, middle of chain)  (cytosol)

231. murein D,D-carboxypeptidase (murein5p4p) (periplasm), EC 3.4.16.4
   H2O + two linked disacharide pentapeptide and tetrapeptide murein units (uncrosslinked, middle of chain) <-> D-Alanine + two linked disacharide tetrapeptide murein units (uncrosslinked, middle of chain)  (cytosol)

232. murein D,D-carboxypeptidase (murein5p3p) (periplasm), EC 3.4.16.4
   H2O + two linked disacharide pentapeptide and tripeptide murein units (uncrosslinked, middle of chain) <-> D-Alanine + two linked disacharide tetrapeptide and tripeptide murein units (uncrosslinked, middle of chain)  (cytosol)

233. murein L,D-carboxypeptidase (murein4p4p) (periplasm), EC 3.4.17.13
   H2O + two linked disacharide tetrapeptide murein units (uncrosslinked, middle of chain) <-> D-Alanine + two linked disacharide tetrapeptide and tripeptide murein units (uncrosslinked, middle of chain)  (cytosol)

234. murein L,D-carboxypeptidase (murein4p3p) (periplasm), EC 3.4.17.13
   H2O + two linked disacharide tetrapeptide and tripeptide murein units (uncrosslinked, middle of chain) <-> D-Alanine + two linked disacharide tripeptide murein units (uncrosslinked, middle of chain)  (cytosol)

235. D-alanine-poly(phosphoribitol) ligase, EC 6.1.1.13
   45 ATP + 45 D-Alanine + Prenol-45n teichoic acid -> 45 PPi + 45 AMP + Prenol-45n teichoic acid-alanine substituted  (cytosol)

236. murein D,D-endopeptidase (murein5px4p) (periplasm)
   H2O + two disacharide linked murein units, pentapeptide crosslinked tetrapeptide (A2pm->D-ala) (middle of chain) <-> two linked disacharide pentapeptide and tetrapeptide murein units (uncrosslinked, middle of chain)  (cytosol)

237. 5'-ribonucleotide phosphohydrolase, EC 3.1.3.5
   H2O + 5'-Ribonucleotide -> Phosphate + H+ + Ribonucleoside  (cytosol)

238. Chloride:hydrogen-peroxide oxidoreductase, EC 1.11.1.10
   H2O2 + 2 Cl- + 2 RH <-> 2 H2O + 2 RCl  (cytosol)

239. chloride:hydrogen-peroxide oxidoreductase, EC 1.11.1.10
   H2O2 + Cl- + RH <-> 2 H2O + RCl  (cytosol)

240. rxn05778, EC 1.4.1.1, 1.4.1.2, 1.4.1.3, 1.4.1.4, 1.4.1.5, 1.4.1.7, 1.4.1.8, 1.4.1.9, 1.4.1.10, 1.4.1.12, 1.4.1.15, 1.4.1.19, 1.4.1.20
   NADH + NH3 + 2-Oxo acid -> H2O + NAD + alpha-Amino acid  (cytosol)

241. rxn05779, EC 1.4.1.1, 1.4.1.2, 1.4.1.3, 1.4.1.4, 1.4.1.5, 1.4.1.7, 1.4.1.8, 1.4.1.9, 1.4.1.10, 1.4.1.12, 1.4.1.15, 1.4.1.19, 1.4.1.20
   NADPH + NH3 + 2-Oxo acid -> H2O + NADP + alpha-Amino acid  (cytosol)

242. Acyl-CoA hydrolase, EC 3.1.2.18, 3.1.2.19, 3.1.2.20
   H2O + Acyl-CoA -> CoA + Carboxylic acid + H+  (cytosol)

243. Secondary_alcohol:NAD+ oxidoreductase, EC 1.1.1.1
   NADH + H+ + Ketone -> NAD + Secondary alcohol  (cytosol)

244. Orthophosphoric-monoester phosphohydrolase (alkaline optimum), EC 3.1.3.1, 3.1.3.2
   H2O + Phosphate monoester -> Phosphate + Alcohol + H+  (cytosol)

245. Dethiobiotin:sulfur sulfurtransferase, EC 2.8.1.6
   2 S-Adenosyl-L-methionine + S + Dethiobiotin -> 2 L-Methionine + BIOT + 2 5'-Deoxyadenosine  (cytosol)

246. Formate acetyltransferase-glycine, EC 1.97.1.4
   S-Adenosyl-L-methionine + Dihydroflavodoxin + [Formate C-acetyltransferase]-glycine <-> L-Methionine + 5'-Deoxyadenosine + Flavodoxin semiquinone + [Formate C-acetyltransferase]-glycin-2-yl radical  (cytosol)

247. L-methionine:thioredoxin-disulfide S-oxidoreductase [L-methionine, EC 1.8.4.14
   H2O + L-Methionine + trdox <-> trdrd + L-Methionine (R)-S-oxide  (cytosol)

248. cysteine synthase (Thiosulfate), EC 4.2.99.8, 2.5.1.47, 2.5.1.49
   H2S2O3 + O-Acetyl-L-serine + trdrd -> Acetate + Sulfite + L-Cysteine + trdox  (cytosol)

249. 2'-Deoxyribonucleoside triphosphate:oxydized-thioredoxin, EC 1.17.4.2
   Ribonucleoside triphosphate + trdrd -> H2O + 2'-Deoxyribonucleoside triphosphate + trdox  (cytosol)

250. 2-Lysophosphatidylcholine acylhydrolase, EC 3.1.1.5
   2 H2O + Lecithin -> 2 Carboxylic acid + 2 H+ + Glycerophosphocholine  (cytosol)

251. triacylglycerol acylhydrolase, EC 3.1.1.3, 3.1.1.34, 3.1.1.79
   H2O + Triglyceride -> Carboxylic acid + H+ + 1,2-Diacyl-sn-glycerol  (cytosol)

252. 1,2-Diacyl-sn-glycerol acylhydrolase, EC 3.1.1.3
   H2O + 1,2-Diacyl-sn-glycerol -> Carboxylic acid + H+ + 2-Glyceride  (cytosol)

253. acyl-[acyl-carrier-protein]:NAD+ oxidoreductase, EC 1.3.1.9
   NADH + H+ + trans-2,3-Dehydroacyl-[acyl-carrier protein] -> NAD + Acyl-[acyl-carrier protein]  (cytosol)

254. NADH:ubiquinone oxidoreductase, EC 1.6.5.3
   NADH + H+ + Q -> NAD + QH2  (cytosol)

255. Protein-tyrosine-phosphate phosphohydrolase, EC 3.1.3.48
   H2O + Protein tyrosine phosphate -> Phosphate + H+ + Protein tyrosine  (cytosol)

256. rxn06285, EC 2.1.1.72
   S-Adenosyl-L-methionine + DNA adenine -> S-Adenosyl-homocysteine + H+ + DNA 6-methylaminopurine  (cytosol)

257. S-Adenosyl-L-methionine:DNA-cytosine N-methyltransferase, EC 2.1.1.113
   S-Adenosyl-L-methionine + DNA cytosine -> S-Adenosyl-homocysteine + H+ + DNA N4-methylcytosine  (cytosol)

258. tRNA-uridine uracilmutase, EC 5.4.99.12
   tRNA uridine -> tRNA pseudouridine  (cytosol)

259. alpha-L-fucoside fucohydrolase, EC 3.2.1.51
   H2O + alpha-L-Fucoside -> Alcohol + L-Fucose  (cytosol)

260. (3R)-3-Hydroxyacyl-CoA hydro-lyase, EC 4.2.1.17
   (R)-3-Hydroxyacyl-CoA <-> H2O + cis-2,3-Dehydroacyl-CoA  (cytosol)

261. ADP-D-ribosyl-[dinitrogen reductase] ADPribosylhydrolase, EC 3.2.2.24
   H2O + ADP-D-ribosyl-[dinitrogen reductase] <-> ADP-D-ribose + [Dinitrogen reductase]  (cytosol)

262. rxn06394, EC 3.2.1.18
   H2O + GM3 -> Neu5Ac + LacCer  (cytosol)

263. tRNA-guanine:queuine tRNA-ribosyltransferase, EC 2.4.2.29
   Base Q + tRNA guanine -> H+ + Guanine + tRNA queuine  (cytosol)

264. Monoamide of a dicarboxylic acid amidohydrolase, EC 3.5.1.3
   H2O + Monoamide of a dicarboxylic acid -> NH3 + Dicarboxylate  (cytosol)

265. Monocarboxylic acid amide amidohydrolase, EC 3.5.1.4
   H2O + Monocarboxylic acid amide -> NH3 + Carboxylic acid  (cytosol)

266. NADH:protein-disulfide oxidoreductase, EC 1.8.1.8
   NAD + Protein dithiol -> NADH + H+ + Protein disulfide  (cytosol)

267. NADPH:protein-disulfide oxidoreductase, EC 1.8.1.8
   NADP + Protein dithiol <-> NADPH + H+ + Protein disulfide  (cytosol)

268. UDPglucose:poly(glycerol-phosphate) alpha-D-glucosyltransferase, EC 2.4.1.52
   UDP-glucose + (Glycerophosphate)n <-> UDP + alpha-D-Glucosylpoly(glycerol phosphate)  (cytosol)

269. S-(2-Hydroxyacyl)glutathione hydrolase, EC 3.1.2.6
   H2O + S-(2-Hydroxyacyl)glutathione -> GSH + 2-Hydroxy carboxylate  (cytosol)

270. arsenate reductase, EC 1.20.4.1
   2 GSH + 2 H+ + Arsenate <-> H2O + Oxidized glutathione + Arsenite  (cytosol)

271. (5-Glutamyl)-peptide:amino-acid 5-glutamyltransferase, EC 2.3.2.2
   H+ + Amino acid + (5-L-Glutamyl)-peptide <-> Peptide + 5-L-Glutamyl amino acid  (cytosol)

272. (5-Glutamyl)-peptide:amino-acid 5-glutamyltransferase, EC 2.3.2.2
   H+ + Se-Methylselenocysteine + (5-L-Glutamyl)-peptide <-> 5-L-Glutamyl-Se-methylselenocysteine + Peptide  (cytosol)

273. Aminoacyl-tRNA aminoacylhydrolase, EC 3.1.1.29
   H2O + N-Substituted aminoacyl-tRNA -> H+ + tRNA + N-Substituted amino acid  (cytosol)

274. rxn06760, EC 3.2.1.18
   H2O + GD1a -> Neu5Ac + GM1  (cytosol)

275. D-Galactosyl-N-acetyl-D-galactosaminyl-(N-acetylneuraminyl)-D-, EC 3.2.1.23
   H2O + GM1 -> Galactose + GM2  (cytosol)

276. rxn06752, EC 3.2.1.18
   H2O + GM2 -> Neu5Ac + GA2  (cytosol)

277. Cyanoglycoside glucohydrolase, EC 3.2.1.21
   H2O + Cyanoglycoside -> D-Glucose + Cyanohydrin  (cytosol)

278. rxn06889, EC 1.1.1.1
   cis-3-Chloro-2-propene-1-ol -> 2 H+ + cis-3-Chloroallyl aldehyde  (cytosol)

279. rubredoxin:superoxide oxidoreductase, EC 1.15.1.2
   2 H+ + O2- + Reduced rubredoxin <-> H2O2 + Oxidized rubredoxin  (cytosol)

280. N-carbamoyl-L-amino acid amidohydrolase, EC 3.5.1.87
   H2O + H+ + N-Carbamoyl-L-amino acid <-> CO2 + NH3 + L-Amino acid  (cytosol)

281. rxn07056, EC 3.5.1.1, 3.5.1.2, 3.5.1.3, 3.5.1.4, 3.5.1.5, 3.5.1.6, 3.5.1.12, 3.5.1.19, 3.5.1.20, 3.5.1.29, 3.5.1.30, 3.5.1.35, 3.5.1.38, 3.5.1.42, 3.5.1.43, 3.5.1.44
   H2O + Amide -> NH3 + Carboxylic acid  (cytosol)

282. rxn07059, EC 3.5.3.5, 3.5.3.6, 3.5.3.9, 3.5.3.12, 3.5.3.13
   NH3 + Amide -> H2O + H+ + Amidines  (cytosol)

283. FAD AMP-lyase (cyclic-FMN-forming), EC 4.6.1.15
   AMP + Riboflavin cyclic-4',5'-phosphate -> FAD  (cytosol)

284. 3-oxoacyl-[acyl-carrier-protein] reductase (n-C12:1), EC 1.1.1.100
   NADPH + H+ + 3-oxo-cis-dodec-5-enoyl-[acyl-carrier protein] -> NADP + (R)-3-hydroxy-cis-dodec-5-enoyl-[acyl-carrier protein]  (cytosol)

285. 3-oxoacyl-[acyl-carrier-protein] reductase (n-C14:1), EC 1.1.1.100
   NADPH + H+ + 3-oxo-cis-myristol-7-eoyl-[acyl-carrier protein] -> NADP + (R)-3-hydroxy-cis-myristol-7-eoyl-[acyl-carrier protein]  (cytosol)

286. 3-oxoacyl-[acyl-carrier-protein] reductase (n-C16:1), EC 1.1.1.100
   NADPH + H+ + 3-oxo-cis-palm-9-eoyl-[acyl-carrier protein] -> NADP + (R)-3-hydroxy-cis-palm-9-eoyl-[acyl-carrier protein]  (cytosol)

287. 3-oxoacyl-[acyl-carrier-protein] reductase (n-C18:0), EC 1.1.1.100
   NADPH + H+ + 3-Oxooctadecanoyl-[acyl-carrier protein] -> NADP + R-3-Hydroxyoctadecanoyl-acyl-carrierprotein-  (cytosol)

288. 3-oxoacyl-[acyl-carrier-protein] reductase (n-C18:1), EC 1.1.1.100
   NADPH + H+ + 3-oxo-cis-vacc-11-enoyl-[acyl-carrier protein] -> NADP + (R)-3-hydroxy-cis-vacc-11-enoyl-[acyl-carrier protein]  (cytosol)

289. 3-oxoacyl-[acyl-carrier-protein] reductase (n-C4:0), EC 1.1.1.100
   NADPH + H+ + Acetoacetyl-ACP -> NADP + (R)-3-Hydroxyacyl-[acyl-carrier protein]  (cytosol)

290. Arbutin 6-phosphate glucohydrolase, EC 3.2.1.86
   H2O + Arbutin-6P -> D-glucose-6-phosphate + Quinol  (cytosol)

291. allantoate amidohydrolase, EC 3.5.3.9
   2 H2O + 2 H+ + Allantoate -> CO2 + 2 NH3 + Ureidoglycolate  (cytosol)

292. 4-amino-2-methyl-5-phosphomethylpyrimidine synthetase
   H2O + NAD + AIR -> NADH + 2 Formate + 4 H+ + 4-Amino-5-phosphomethyl-2-methylpyrimidine  (cytosol)

293. Biotin synthase, EC 2.8.1.6
   S-Adenosyl-L-methionine + S + Dethiobiotin -> L-Methionine + H+ + BIOT + 5'-Deoxyadenosine  (cytosol)

294. diacylglycerol kinase (n-C12:0), EC 2.7.1.107
   ATP + 1,2-Diacyl-sn-glycerol didodecanoyl -> ADP + 1,2-didodecanoyl-sn-glycerol 3-phosphate  (cytosol)

295. diacylglycerol kinase (n-C14:0), EC 2.7.1.107
   ATP + 1,2-Diacyl-sn-glycerol ditetradecanoyl -> ADP + 1,2-ditetradecanoyl-sn-glycerol 3-phosphate  (cytosol)

296. diacylglycerol kinase (n-C14:1), EC 2.7.1.107
   ATP + 1,2-Diacyl-sn-glycerol ditetradec-7-enoyl -> ADP + 1,2-ditetradec-7-enoyl-sn-glycerol 3-phosphate  (cytosol)

297. diacylglycerol kinase (n-C16:0), EC 2.7.1.107
   ATP + 1,2-Diacyl-sn-glycerol dihexadecanoyl -> ADP + 1,2-dihexadecanoyl-sn-glycerol 3-phosphate  (cytosol)

298. diacylglycerol kinase (n-C16:1), EC 2.7.1.107
   ATP + 1,2-Diacyl-sn-glycerol dihexadec-9-enoyl -> ADP + 1,2-dihexadec-9-enoyl-sn-glycerol 3-phosphate  (cytosol)

299. diacylglycerol kinase (n-C18:0), EC 2.7.1.107
   ATP + 1,2-Diacyl-sn-glycerol dioctadecanoyl -> ADP + 1,2-dioctadecanoyl-sn-glycerol 3-phosphate  (cytosol)

300. diacylglycerol kinase (n-C18:1), EC 2.7.1.107
   ATP + 1,2-Diacyl-sn-glycerol dioctadec-11-enoyl -> ADP + 1,2-dioctadec-11-enoyl-sn-glycerol 3-phosphate  (cytosol)

301. enoyl-[acyl-carrier-protein] reductase (NADH) (n-C12:1), EC 1.3.1.9
   NADH + H+ + trans-3-cis-5-dodecenoyl-[acyl-carrier protein] -> NAD + cis-dodec-5-enoyl-[acyl-carrier protein]  (cytosol)

302. enoyl-[acyl-carrier-protein] reductase (NADH) (n-C14:1), EC 1.3.1.9
   NADH + H+ + trans-3-cis-7-myristoleoyl-[acyl-carrier protein] -> NAD + Tetradecenoyl-ACP  (cytosol)

303. fatty-acyl-ACP hydrolase, EC 3.1.2.14
   H2O + Tetradecenoyl-ACP -> H+ + ACP + tetradecenoate  (cytosol)

304. enoyl-[acyl-carrier-protein] reductase (NADH) (n-C16:1), EC 1.3.1.9
   NADH + H+ + trans-3-cis-9-palmitoleoyl-[acyl-carrier protein] -> NAD + Hexadecenoyl-ACP  (cytosol)

305. fatty-acyl-ACP hydrolase, EC 3.1.2.14
   H2O + Hexadecenoyl-ACP -> H+ + ACP + hexadecenoate  (cytosol)

306. enoyl-[acyl-carrier-protein] reductase (NADH) (n-C18:0), EC 1.3.1.9
   NADH + H+ + trans-octadec-2-enoyl-[acyl-carrier protein] -> NAD + Octadecanoyl-ACP  (cytosol)

307. enoyl-[acyl-carrier-protein] reductase (NADH) (n-C18:1), EC 1.3.1.9
   NADH + H+ + trans-3-cis-11-vacceoyl-[acyl-carrier protein] -> NAD + Octadecenoyl-ACP  (cytosol)

308. fatty-acyl-ACP hydrolase, EC 3.1.2.14
   H2O + Octadecenoyl-ACP -> H+ + ACP + octadecenoate  (cytosol)

309. 3-hydroxyacyl-CoA dehydratase (3-hydroxyoctadecanoyl-CoA), EC 4.2.1.17
   H2O + (2E)-Octadecenoyl-CoA -> (S)-3-Hydroxyoctadecanoyl-CoA  (cytosol)

310. Glycerophosphodiester phosphodiesterase (Glycerophosphoserine), EC 3.1.4.46
   H2O + Glycerophosphoserine -> L-Serine + Glycerol-3-phosphate  (cytosol)

311. Lysophospholipase L1 (2-acylglycerophosphoethanolamine, n-C12:0) (periplasm), EC 3.1.1.5
   H2O + 1-Acyl-sn-glycero-3-phosphoethanolamine dodecanoyl -> H+ + Glycerophosphoethanolamine + ddca  (cytosol)

312. Lysophospholipase L1 (2-acylglycerophosphoethanolamine, n-C14:0) (periplasm), EC 3.1.1.5
   H2O + 1-Acyl-sn-glycero-3-phosphoethanolamine tetradecanoyl -> H+ + Glycerophosphoethanolamine + Myristic acid  (cytosol)

313. Lysophospholipase L1 (2-acylglycerophosphoethanolamine, n-C14:1) (periplasm), EC 3.1.1.5
   H2O + 1-Acyl-sn-glycero-3-phosphoethanolamine tetradec-7-enoyl -> H+ + Glycerophosphoethanolamine + tetradecenoate  (cytosol)

314. Lysophospholipase L1 (2-acylglycerophosphoethanolamine, n-C16:0) (periplasm), EC 3.1.1.5
   H2O + 1-Acyl-sn-glycero-3-phosphoethanolamine hexadecanoyl -> H+ + Palmitate + Glycerophosphoethanolamine  (cytosol)

315. Lysophospholipase L1 (2-acylglycerophosphoethanolamine, n-C16:1) (periplasm), EC 3.1.1.5
   H2O + 1-Acyl-sn-glycero-3-phosphoethanolamine hexadec-9-enoyl -> H+ + Glycerophosphoethanolamine + hexadecenoate  (cytosol)

316. Lysophospholipase L1 (2-acylglycerophosphoethanolamine, n-C18:0) (periplasm), EC 3.1.1.5
   H2O + H+ + L-2-Lysophosphatidylethanolamine -> Glycerophosphoethanolamine + ocdca  (cytosol)

317. Lysophospholipase L1 (2-acylglycerophosphoethanolamine, n-C18:1) (periplasm), EC 3.1.1.5
   H2O + L-2-Lysophosphatidylethanolamine -> H+ + Glycerophosphoethanolamine + octadecenoate  (cytosol)

318. Lysophospholipase L1 (2-acylglycerophosphoglycerol, n-C12:0) (periplasm), EC 3.1.1.5
   H2O + 1-Acyl-sn-glycero-3-phosphoglycerol dodecanoyl -> H+ + ddca + Glycerophosphoglycerol  (cytosol)

319. Glycerophosphodiester phosphodiesterase (Glycerophosphoglycerol), EC 3.1.4.46
   H2O + Glycerophosphoglycerol -> Glycerol-3-phosphate + Glycerol  (cytosol)

320. Lysophospholipase L1 (2-acylglycerophosphoglycerol, n-C14:0) (periplasm), EC 3.1.1.5
   H2O + 1-Acyl-sn-glycero-3-phosphoglycerol tetradecanoyl -> H+ + Glycerophosphoglycerol + Myristic acid  (cytosol)

321. Lysophospholipase L1 (2-acylglycerophosphoglycerol, n-C14:1) (periplasm), EC 3.1.1.5
   H2O + 1-Acyl-sn-glycero-3-phosphoglycerol tetradec-7-enoyl -> H+ + Glycerophosphoglycerol + tetradecenoate  (cytosol)

322. Lysophospholipase L1 (2-acylglycerophosphoglycerol, n-C16:0) (periplasm), EC 3.1.1.5
   H2O + 1-Acyl-sn-glycero-3-phosphoglycerol hexadecanoyl -> H+ + Palmitate + Glycerophosphoglycerol  (cytosol)

323. Lysophospholipase L1 (2-acylglycerophosphoglycerol, n-C16:1) (periplasm), EC 3.1.1.5
   H2O + 1-Acyl-sn-glycero-3-phosphoglycerol hexadec-9-enoyl -> H+ + Glycerophosphoglycerol + hexadecenoate  (cytosol)

324. Lysophospholipase L1 (2-acylglycerophosphoglycerol, n-C18:0) (periplasm), EC 3.1.1.5
   H2O + 1-Acyl-sn-glycero-3-phosphoglycerol octadecanoyl -> H+ + ocdca + Glycerophosphoglycerol  (cytosol)

325. Lysophospholipase L1 (2-acylglycerophosphoglycerol, n-C18:1) (periplasm), EC 3.1.1.5
   H2O + 1-Acyl-sn-glycero-3-phosphoglycerol octadec-11-enoyl -> H+ + Glycerophosphoglycerol + octadecenoate  (cytosol)

326. Lysophospholipase L2 (2-acylglycerophosphotidate, n-C12:0), EC 3.1.1.5
   H2O + 2-dodecanoyl-sn-glycerol 3-phosphate -> H+ + Glycerol-3-phosphate + ddca  (cytosol)

327. Lysophospholipase L2 (2-acylglycerophosphotidate, n-C14:0), EC 3.1.1.5
   H2O + 2-tetradecanoyl-sn-glycerol 3-phosphate -> H+ + Glycerol-3-phosphate + Myristic acid  (cytosol)

328. Lysophospholipase L2 (2-acylglycerophosphotidate, n-C14:1), EC 3.1.1.5
   H2O + 2-tetradec-7-enoyl-sn-glycerol 3-phosphate -> H+ + Glycerol-3-phosphate + tetradecenoate  (cytosol)

329. Lysophospholipase L2 (2-acylglycerophosphotidate, n-C16:0), EC 3.1.1.5
   H2O + 2-hexadecanoyl-sn-glycerol 3-phosphate -> H+ + Glycerol-3-phosphate + Palmitate  (cytosol)

330. Lysophospholipase L2 (2-acylglycerophosphotidate, n-C16:1), EC 3.1.1.5
   H2O + 2-hexadec-9-enoyl-sn-glycerol 3-phosphate -> H+ + Glycerol-3-phosphate + hexadecenoate  (cytosol)

331. Lysophospholipase L2 (2-acylglycerophosphotidate, n-C18:0), EC 3.1.1.5
   H2O + 2-octadecanoyl-sn-glycerol 3-phosphate -> H+ + Glycerol-3-phosphate + ocdca  (cytosol)

332. Lysophospholipase L2 (2-acylglycerophosphotidate, n-C18:1), EC 3.1.1.5
   H2O + 2-octadec-11-enoyl-sn-glycerol 3-phosphate -> H+ + Glycerol-3-phosphate + octadecenoate  (cytosol)

333. Lysophospholipase L2 (2-acylglycerophosphoethanolamine, n-C12:0), EC 3.1.1.5
   H2O + 2-Acyl-sn-glycero-3-phosphoethanolamine dodecanoyl -> H+ + Glycerophosphoethanolamine + ddca  (cytosol)

334. Lysophospholipase L2 (2-acylglycerophosphoethanolamine, n-C14:0), EC 3.1.1.5
   H2O + 2-Acyl-sn-glycero-3-phosphoethanolamine tetradecanoyl -> H+ + Glycerophosphoethanolamine + Myristic acid  (cytosol)

335. Lysophospholipase L2 (2-acylglycerophosphoethanolamine, n-C14:1), EC 3.1.1.5
   H2O + 2-Acyl-sn-glycero-3-phosphoethanolamine tetradec-7-enoyl -> H+ + Glycerophosphoethanolamine + tetradecenoate  (cytosol)

336. Lysophospholipase L2 (2-acylglycerophosphoethanolamine, n-C16:0), EC 3.1.1.5
   H2O + 2-Acyl-sn-glycero-3-phosphoethanolamine (n-C16:0) -> H+ + Palmitate + Glycerophosphoethanolamine  (cytosol)

337. Lysophospholipase L2 (2-acylglycerophosphoethanolamine, n-C16:1), EC 3.1.1.5
   H2O + 2-Acyl-sn-glycero-3-phosphoethanolamine hexadec-9-enoyl -> H+ + Glycerophosphoethanolamine + hexadecenoate  (cytosol)

338. Lysophospholipase L2 (2-acylglycerophosphoethanolamine, n-C18:0), EC 3.1.1.5
   H2O + 2-Acyl-sn-glycero-3-phosphoethanolamine (n-C18:0) -> H+ + Glycerophosphoethanolamine + ocdca  (cytosol)

339. Lysophospholipase L2 (2-acylglycerophosphoethanolamine, n-C18:1), EC 3.1.1.5
   H2O + 2-Acyl-sn-glycero-3-phosphoethanolamine octadec-11-enoyl -> H+ + Glycerophosphoethanolamine + octadecenoate  (cytosol)

340. Lysophospholipase L2 (2-acylglycerophosphoglycerol, n-C12:0), EC 3.1.1.5
   H2O + 2-Acyl-sn-glycero-3-phosphoglycerol dodecanoyl -> H+ + ddca + Glycerophosphoglycerol  (cytosol)

341. Lysophospholipase L2 (2-acylglycerophosphoglycerol, n-C14:0), EC 3.1.1.5
   H2O + 2-Acyl-sn-glycero-3-phosphoglycerol tetradecanoyl -> H+ + Glycerophosphoglycerol + Myristic acid  (cytosol)

342. Lysophospholipase L2 (2-acylglycerophosphoglycerol, n-C14:1), EC 3.1.1.5
   H2O + 2-Acyl-sn-glycero-3-phosphoglycerol tetradec-7-enoyl -> H+ + Glycerophosphoglycerol + tetradecenoate  (cytosol)

343. Lysophospholipase L2 (2-acylglycerophosphoglycerol, n-C16:0), EC 3.1.1.5
   H2O + 2-Acyl-sn-glycero-3-phosphoglycerol hexadecanoyl -> H+ + Palmitate + Glycerophosphoglycerol  (cytosol)

344. Lysophospholipase L2 (2-acylglycerophosphoglycerol, n-C16:1), EC 3.1.1.5
   H2O + 2-Acyl-sn-glycero-3-phosphoglycerol hexadec-9-enoyl -> H+ + Glycerophosphoglycerol + hexadecenoate  (cytosol)

345. Lysophospholipase L2 (2-acylglycerophosphoglycerol, n-C18:0), EC 3.1.1.5
   H2O + 2-Acyl-sn-glycero-3-phosphoglycerol octadecanoyl -> H+ + ocdca + Glycerophosphoglycerol  (cytosol)

346. Lysophospholipase L2 (2-acylglycerophosphoglycerol, n-C18:1), EC 3.1.1.5
   H2O + 2-Acyl-sn-glycero-3-phosphoglycerol octadec-11-enoyl -> H+ + Glycerophosphoglycerol + octadecenoate  (cytosol)

347. Lysyl-tRNA synthetase, EC 6.1.1.6
   ATP + L-Lysine + H+ + tRNA(Lys) -> PPi + AMP + L-Lysine-tRNA (Lys)  (cytosol)

348. murein L,D-carboxypeptidase (murein5px4p) (periplasm), EC 3.4.17.13
   H2O + two disacharide linked murein units, pentapeptide crosslinked tetrapeptide (A2pm->D-ala) (middle of chain) <-> Ala-Ala + two disacharide linked murein units, tripeptide crosslinked tetrapeptide (A2pm->D-ala) (middle of chain)  (cytosol)

349. murein L,D-carboxypeptidase (murein5p5p) (periplasm), EC 3.4.17.13
   H2O + two linked disacharide pentapeptide murein units (uncrosslinked, middle of chain) <-> Ala-Ala + two linked disacharide pentapeptide and tripeptide murein units (uncrosslinked, middle of chain)  (cytosol)

350. murein L,D-carboxypeptidase (murein5px3p) (periplasm), EC 3.4.17.13
   H2O + two disacharide linked murein units, pentapeptide corsslinked tripeptide (A2pm->A2pm) (middle of chain) <-> Ala-Ala + two disacharide linked murein units, tripeptide crosslinked tripeptide (A2pm->A2pm) (middle of chain)  (cytosol)

351. 5'-nucleotidase (dIMP), EC 3.1.3.5
   H2O + dIMP -> Phosphate + H+ + Deoxyinosine  (cytosol)

352. Nucleoside triphosphate tripolyhydrolase, EC 3.1.5.1
   H2O + GTP -> H+ + Guanosine + Triphosphate  (cytosol)

353. polyphosphate kinase, EC 2.7.4.1
   ATP + Phosphate + H+ <-> ADP + PPi  (cytosol)

354. Phosphatidylserine decarboxylase (n-C12:0), EC 4.1.1.65
   2 H+ + phosphatidylserine didodecanoyl <-> CO2 + phosphatidylethanolamine didodecanoyl  (cytosol)

355. Phosphatidylserine decarboxylase (n-C14:0), EC 4.1.1.65
   2 H+ + phosphatidylserine ditetradecanoyl <-> CO2 + phosphatidylethanolamine ditetradecanoyl  (cytosol)

356. Phosphatidylserine decarboxylase (n-C14:1), EC 4.1.1.65
   2 H+ + phosphatidylserine ditetradec-7-enoyl <-> CO2 + phosphatidylethanolamine ditetradec-7-enoyl  (cytosol)

357. Phosphatidylserine decarboxylase (n-C16:0), EC 4.1.1.65
   2 H+ + phosphatidylserine dihexadecanoyl <-> CO2 + phosphatidylethanolamine dihexadecanoyl  (cytosol)

358. Phosphatidylserine decarboxylase (n-C16:1), EC 4.1.1.65
   2 H+ + phosphatidylserine dihexadec-9-enoyl <-> CO2 + phosphatidylethanolamine dihexadec-9enoyl  (cytosol)

359. Phosphatidylserine decarboxylase (n-C18:0), EC 4.1.1.65
   2 H+ + phosphatidylserine dioctadecanoyl <-> CO2 + phosphatidylethanolamine dioctadecanoyl  (cytosol)

360. Phosphatidylserine decarboxylase (n-C18:1), EC 4.1.1.65
   2 H+ + phosphatidylserine dioctadec-11-enoyl <-> CO2 + phosphatidylethanolamine dioctadec-11-enoyl  (cytosol)

361. UDP-N-acetyl-D-glucosamine pyrophosphohydrolase (periplasm), EC 3.6.1.45
   H2O + UDP-N-acetylglucosamine -> UMP + N-Acetyl-D-glucosamine1-phosphate  (cytosol)

362. UDPgalactose pyrophosphohydrolase, EC 3.6.1.45
   H2O + UDP-galactose -> UMP + D-Galactose 1-phosphate  (cytosol)

363. UDP-D-glucuronate pyrophosphohydrolase (periplasm), EC 3.6.1.45
   H2O + UDPglucuronate -> UMP + D-Glucuronate 1-phosphate  (cytosol)

364. glycogen synthase (UDPGlc), EC 2.4.1.11
   UDP-glucose + glycogen(n-1) <-> UDP + Glycogen  (cytosol)

365. 1,4-alpha-glucan branching enzyme (glycogen -> bglycogen), EC 2.4.1.18
   Glycogen <-> branching glycogen  (cytosol)

366. 1,4-alpha-glucan branching enzyme, EC 2.4.1.18
   Amylose <-> Glycogen  (cytosol)

367. glutamate-5-semialdehyde dehydrogenase, EC 1.2.1.41
   NADH + L-Glutamyl 5-phosphate <-> NAD + Phosphate + L-Glutamate5-semialdehyde  (cytosol)

368. fatty-acyl-ACP hydrolase, EC 3.1.2.14
   H2O + Octadecynoyl-ACP -> H+ + ACP + octadecynoate  (cytosol)

369. 3-hydroxyacyl-CoA dehydratase (3-hydroxyhexacosyl-CoA), peroxisomal, EC 4.2.1.17
   H2O + trans-Hexacos-2-enoyl-CoA <-> (S)-3-Hydroxyhexacosyl-CoA  (cytosol)

370. biotin synthase, EC 2.8.1.6
   S + Dethiobiotin -> 2 H+ + BIOT  (cytosol)

371. mevalonate kinase (gtp), EC 2.7.1.36
   GTP + Mevalonic acid -> GDP + 5-phosphomevalonate  (cytosol)

372. cytosine 5-methyltransferase, EC 2.1.1.37
   S-Adenosyl-L-methionine + Cytosine -> S-Adenosyl-homocysteine + H+ + 5-Methylcytosine  (cytosol)

373. alpha-amylase, EC 3.2.1.1
   Starch <-> Dextrin  (cytosol)

374. alpha-N-arabinofuranosidase, EC 3.2.1.55
   2 H2O + Arabinan <-> 3 L-Arabinose  (cytosol)

375. 3-phytase, EC 3.1.3.8
   H2O + Phytate -> Phosphate + H+ + Inositol 1,3,4,5,6-pentakisphosphate  (cytosol)

376. Salicin 6-phosphate glucohydrolase, EC 3.2.1.86
   H2O + Salicin-6P -> D-glucose-6-phosphate + Saligenin  (cytosol)

377. xylan 1,4-beta-xylosidase, EC 3.2.1.37
   H2O + 1,4-beta-D-Xylan <-> Xylose  (cytosol)

378. dCMP deaminase (CMP), EC 3.5.4.12
   H2O + CMP + H+ -> NH3 + UMP  (cytosol)

379. NAD kinase (GTP), EC 2.7.1.23
   NAD + GTP -> NADP + GDP  (cytosol)

380. NAD kinase (dGTP), EC 2.7.1.23
   NAD + dGTP -> NADP + dGDP  (cytosol)

381. NAD kinase (dTTP), EC 2.7.1.23
   NAD + TTP -> NADP + dTDP  (cytosol)

382. Phosphatidylglycerol phosphate phosphatase (Ecoli), EC 3.1.3.27
   H2O + Phosphatidylglycerophosphate -> Phosphate + H+ + Phospatidylglycerol (Ecoli)  (cytosol)

383. Phosphatidylserine decarboxylase (Ecoli), EC 4.1.1.65
   H+ + phosphatidylserine (Ecoli) -> CO2 + Phosphatidylethanolamine (Ecoli)  (cytosol)

384. CDP-glycerol:poly(glycerophosphate) glycerophosphotransferase, EC 2.7.8.12
   45 CDPglycerol + N-Acetyl-beta-D-mannosaminyl-1,4-N-acetyl-D- glucosaminyldiphosphoundecaprenol -> 45 CMP + Prenol-45n teichoic acid  (cytosol)

385. Poly(glycerol-phosphate) alpha-glucosyltransferase, EC 2.4.1.52
   45 UDP-glucose + Prenol-45n teichoic acid -> 45 UDP + Prenol-45n teichoic acid-glucose substituted  (cytosol)

386. isoheptadecanoyl-phosphatidylserine decarboxylase, EC 4.1.1.65
   CO2 + Diisoheptadecanoylphosphatidylethanolamine -> 2 H+ + Diisoheptadecanoylphosphatidylserine  (cytosol)

387. anteisoheptadecanoyl-phosphatidylserine decarboxylase, EC 4.1.1.65
   CO2 + Dianteisoheptadecanoylphosphatidylethanolamine -> 2 H+ + Dianteisoheptadecanoylphosphatidylserine  (cytosol)

388. isotetradecanoyl-phosphatidylserine decarboxylase, EC 4.1.1.65
   CO2 + Diisotetradecanoylphosphatidylethanolamine -> 2 H+ + Diisotetradecanoylphosphatidylserine  (cytosol)

389. isopentadecanoyl-phosphatidylserine decarboxylase, EC 4.1.1.65
   CO2 + Diisopentadecanoylphosphatidylethanolamine -> 2 H+ + Diisopentadecanoylphosphatidylserine  (cytosol)

390. anteisopentadecanoyl-phosphatidylserine decarboxylase, EC 4.1.1.65
   CO2 + Dianteisopentadecanoylphosphatidylethanolamine -> 2 H+ + Dianteisopentadecanoylphosphatidylserine  (cytosol)

391. isohexadecanoyl-phosphatidylserine decarboxylase, EC 4.1.1.65
   CO2 + Diisohexadecanoylphosphatidylethanolamine -> 2 H+ + Diisohexadecanoylphosphatidylserine  (cytosol)

392. isoheptadecanoyl-Diacylglycerol kinase, EC 2.7.1.107
   ATP + 1,2-Diisoheptadecanoyl-sn-glycerol -> ADP + 1,2-diisoheptadecanoyl-sn-glycerol 3-phosphate  (cytosol)

393. anteisoheptadecanoyl-Diacylglycerol kinase, EC 2.7.1.107
   ATP + 1,2-Dianteisoheptadecanoyl-sn-glycerol -> ADP + 1,2-dianteisoheptadecanoyl-sn-glycerol 3-phosphate  (cytosol)

394. isotetradecanoyl-Diacylglycerol kinase, EC 2.7.1.107
   ATP + 1,2-Diisotetradecanoyl-sn-glycerol -> ADP + 1,2-diisotetradecanoyl-sn-glycerol 3-phosphate  (cytosol)

395. isopentadecanoyl-Diacylglycerol kinase, EC 2.7.1.107
   ATP + 1,2-Diisopentadecanoyl-sn-glycerol -> ADP + 1,2-diisopentadecanoyl-sn-glycerol 3-phosphate  (cytosol)

396. anteisopentadecanoyl-Diacylglycerol kinase, EC 2.7.1.107
   ATP + 1,2-Dianteisopentadecanoyl-sn-glycerol -> ADP + 1,2-dianteisopentadecanoyl-sn-glycerol 3-phosphate  (cytosol)

397. isohexadecanoyl-Diacylglycerol kinase, EC 2.7.1.107
   ATP + 1,2-Diisohexadecanoyl-sn-glycerol -> ADP + 1,2-diisohexadecanoyl-sn-glycerol 3-phosphate  (cytosol)

398. palmitoyl-lipoteichoic acid synthesis (n=24), linked, unsubstituted, EC 2.7.8.12
   24 CDPglycerol + Diglucosyl-1,2 dipalmitoylglycerol -> 24 CMP + Palmitoyllipoteichoic acid (n=24), linked, unsubstituted  (cytosol)

399. palmitoyl-lipoteichoic acid synthesis (n=24), linked, glucose substituted, EC 2.4.1.52
   24 UDP-glucose + Palmitoyllipoteichoic acid (n=24), linked, unsubstituted -> 24 UDP + Palmitoyllipoteichoic acid (n=24), linked, glucose substituted  (cytosol)

400. myristoyl-lipoteichoic acid synthesis (n=24), linked, unsubstituted, EC 2.7.8.12
   24 CDPglycerol + Diglucosyl-1,2 dimyristoylglycerol -> 24 CMP + Myristoyllipoteichoic acid (n=24), linked, unsubstituted  (cytosol)

401. myristoyl-lipoteichoic acid synthesis (n=24), linked, glucose substituted, EC 2.4.1.52
   24 UDP-glucose + Myristoyllipoteichoic acid (n=24), linked, unsubstituted -> 24 UDP + Myristoyllipoteichoic acid (n=24), linked, glucose substituted  (cytosol)

402. stearoyl-lipoteichoic acid synthesis (n=24), linked, unsubstituted, EC 2.7.8.12
   24 CDPglycerol + Diglucosyl-1,2 distearoylglycerol -> 24 CMP + Stearoyllipoteichoic acid (n=24), linked, unsubstituted  (cytosol)

403. stearoyl-lipoteichoic acid synthesis (n=24), linked, glucose substituted, EC 2.4.1.52
   24 UDP-glucose + Stearoyllipoteichoic acid (n=24), linked, unsubstituted -> 24 UDP + Stearoyllipoteichoic acid (n=24), linked, glucose substituted  (cytosol)

404. isoheptadecanoyl-lipoteichoic acid synthesis (n=24), linked, unsubstituted, EC 2.7.8.12
   24 CDPglycerol + Diglucosyl-1,2 diisoheptadecanoylglycerol -> 24 CMP + Isoheptadecanoyllipoteichoic acid (n=24), linked, unsubstituted  (cytosol)

405. isoheptadecanoyl-lipoteichoic acid synthesis (n=24), linked, glucose substituted, EC 2.4.1.52
   24 UDP-glucose + Isoheptadecanoyllipoteichoic acid (n=24), linked, unsubstituted -> 24 UDP + Isoheptadecanoyllipoteichoic acid (n=24), linked, glucose substituted  (cytosol)

406. anteisoheptadecanoyl-lipoteichoic acid synthesis (n=24), linked, unsubstituted, EC 2.7.8.12
   24 CDPglycerol + Diglucosyl-1,2 dianteisoheptadecanoylglycerol -> 24 CMP + Anteisoheptadecanoyllipoteichoic acid (n=24), linked, unsubstituted  (cytosol)

407. anteisoheptadecanoyl-lipoteichoic acid synthesis (n=24), linked, glucose substituted, EC 2.4.1.52
   24 UDP-glucose + Anteisoheptadecanoyllipoteichoic acid (n=24), linked, unsubstituted -> 24 UDP + Anteisoheptadecanoyllipoteichoic acid (n=24), linked, glucose substituted  (cytosol)

408. isotetradecanoyl-lipoteichoic acid synthesis (n=24), linked, unsubstituted, EC 2.7.8.12
   24 CDPglycerol + Diglucosyl-1,2 diisotetradecanoylglycerol -> 24 CMP + Isotetradecanoyllipoteichoic acid (n=24), linked, unsubstituted  (cytosol)

409. isotetradecanoyl-lipoteichoic acid synthesis (n=24), linked, glucose substituted, EC 2.4.1.52
   24 UDP-glucose + Isotetradecanoyllipoteichoic acid (n=24), linked, unsubstituted -> 24 UDP + Isotetradecanoyllipoteichoic acid (n=24), linked, glucose substituted  (cytosol)

410. isopentadecanoyl-lipoteichoic acid synthesis (n=24), linked, unsubstituted, EC 2.7.8.12
   24 CDPglycerol + Diglucosyl-1,2 diisopentadecanoylglycerol -> 24 CMP + Isopentadecanoyllipoteichoic acid (n=24), linked, unsubstituted  (cytosol)

411. isopentadecanoyl-lipoteichoic acid synthesis (n=24), linked, glucose substituted, EC 2.4.1.52
   24 UDP-glucose + Isopentadecanoyllipoteichoic acid (n=24), linked, unsubstituted -> 24 UDP + Isopentadecanoyllipoteichoic acid (n=24), linked, glucose substituted  (cytosol)

412. anteisopentadecanoyl-lipoteichoic acid synthesis (n=24), linked, unsubstituted, EC 2.7.8.12
   24 CDPglycerol + Diglucosyl-1,2 dianteisopentadecanoylglycerol -> 24 CMP + Anteisopentadecanoyllipoteichoic acid (n=24), linked, unsubstituted  (cytosol)

413. anteisopentadecanoyl-lipoteichoic acid synthesis (n=24), linked, glucose substituted, EC 2.4.1.52
   24 UDP-glucose + Anteisopentadecanoyllipoteichoic acid (n=24), linked, unsubstituted -> 24 UDP + Anteisopentadecanoyllipoteichoic acid (n=24), linked, glucose substituted  (cytosol)

414. isohexadecanoyl-lipoteichoic acid synthesis (n=24), linked, unsubstituted, EC 2.7.8.12
   24 CDPglycerol + Diglucosyl-1,2 diisohexadecanoylglycerol -> 24 CMP + Isohexadecanoyllipoteichoic acid (n=24), linked, unsubstituted  (cytosol)

415. isohexadecanoyl-lipoteichoic acid synthesis (n=24), linked, glucose substituted, EC 2.4.1.52
   24 UDP-glucose + Isohexadecanoyllipoteichoic acid (n=24), linked, unsubstituted -> 24 UDP + Isohexadecanoyllipoteichoic acid (n=24), linked, glucose substituted  (cytosol)

416. Ferrochelatase
   Protoporphyrin + Iron(II) mycobactin T <-> Heme + 2 H+ + mycobactin T  (cytosol)

417. ferrochelatase
   Fe2+ + Protoporphyrin <-> Heme + 2 H+  (cytosol)

418. Mycobactin Fe transfer
   Iron(II) mycobactin T <-> Fe2+ + mycobactin T  (cytosol)

419. 3-dehydroquinate dehydratase
   5-Dehydroquinate -> H2O + 5-Dehydroshikimate  (cytosol)

420. Shikimate:NADP+ 5-oxidoreductase, EC 1.1.1.25
   NADPH + H+ + 5-Dehydroshikimate -> NADP + Shikimate  (cytosol)

421. S-Adenosyl-L-methionine:tRNA (uracil-5-)-methyltransferase, EC 2.1.1.35
   S-Adenosyl-L-methionine + tRNA uridine -> S-Adenosyl-homocysteine + H+ + tRNA containing thymine  (cytosol)

422. S-Adenosyl-L-methionine:tRNA (guanine-N1-)-methyltransferase, EC 2.1.1.31
   S-Adenosyl-L-methionine + tRNA guanine -> S-Adenosyl-homocysteine + H+ + tRNA containing N1-methylguanine  (cytosol)

423. S-Adenosyl-L-methionine:tRNA (guanine-N7-)-methyltransferase, EC 2.1.1.33
   S-Adenosyl-L-methionine + tRNA guanine -> S-Adenosyl-homocysteine + tRNA containing N7-methylguanine  (cytosol)

424. rxn11599, EC 3.5.2.6
   H2O + Penicillin G -> H+ + Benzylpenicilloic acid  (cytosol)

425. S-Adenosyl-L-methionine:tRNA (uracil-5-)-methyltransferase, EC 2.1.1.35
   S-Adenosyl-L-methionine + tRNA UpsiC -> S-Adenosyl-homocysteine + H+ + tRNA TpsiC  (cytosol)

426. muconate cycloisomerase, EC 5.5.1.1
   H+ + cis,cis-Muconate <-> mucolactone  (cytosol)

427. adenine phosphoribosyltransferase, EC 2.4.2.7
   PPi + AICAR <-> PRPP + C04051  (cytosol)

428. 3-Hydroxybutyryl-CoA-hydratase
   H2O + Crotonyl-CoA <-> 3-Hydroxybutyryl-CoA  (cytosol)

429. 3-Hydroxybutyryl-CoA-reductase
   NAD + 3-Hydroxybutyryl-CoA <-> NADH + H+ + Acetoacetyl-CoA  (cytosol)

430. proline oxidase, EC 1.5.1.2
   L-Proline + Ubiquinone-8 -> H+ + 1-Pyrroline-5-carboxylate + Ubiquinol-8  (cytosol)

431. Spermidine dehydrogenase
   4-Aminobutanal + 1,3-Propanediamine + FADH2 -> H2O + FAD + Spermidine  (cytosol)

432. Peptidoglycan subunit synthesis
   2 Undecaprenyl-diphospho-N-acetylmuramoyl--N-acetylglucosamine-L-ala-D-glu-meso-2-6-diaminopimeloyl-D-ala-D-ala -> 2 H+ + 2 Bactoprenyl diphosphate + two linked disacharide pentapeptide murein units (uncrosslinked, middle of chain)  (cytosol)

433. [enzyme]-S-sulfanylcysteine:tRNA-uridine sulfurtransferase(ATP-hydrolysing), EC 2.8.1.4
   ATP + tRNA uridine + C15812 <-> PPi + AMP + C15811 + tRNA containing s2U  (cytosol)

434. D-gluconate:NADP+ 2-oxidoreductase, EC 1.1.1.215
   NADPH + H+ + 2-Keto-D-gluconic acid -> NADP + GLCN  (cytosol)

435. indolepyruvate ferredoxin oxidoreductase (hydroxyphenylpyvurate)
   CoA + p-hydroxyphenylpyruvate + 2 ferredoxin (oxidized) 2[4Fe-4S] <-> CO2 + H+ + 4-Hydroxyphenylacetyl-CoA + 2 ferredoxin (reduced) 2[4Fe-4S]  (cytosol)

436. Ech Hydrogenase
   ferredoxin (reduced) 2[4Fe-4S] <-> ferredoxin (oxidized) 2[4Fe-4S]  (cytosol)